AGORA2 Escherichia coli PA4: genome-scale metabolic model of Escherichia coli PA4 (version 2.01)
AGORA2 reconstructs the metabolism of human-associated microbes: drafts from KBase/ModelSEED refined with the DEMETER pipeline (Heinken et al. 2023, PMID 36658342).

The model has 3144 reactions, 2579 metabolites and 901 genes. Metabolites by compartment: cytosol 1483, extracellular space 548, periplasm 548.

Subsystems (reactions, genes):
- Transport, periplasmatic: 1129, 0
- Exchange/demand reaction: 570, 105
- Glycerophospholipid metabolism: 190, 31
- Drug metabolism: 184, 5
- Fatty acid synthesis: 126, 10
- Nucleotide interconversion: 77, 47
- Arginine and proline metabolism: 36, 36
- Cell wall biosynthesis: 36, 22
- Reactions with no subsystem: 36, 14
- Glycolysis/gluconeogenesis: 33, 42
- Lipopolysaccharide biosynthesis: 30, 22
- Valine, leucine, and isoleucine metabolism: 29, 28
- Ubiquinone and other terpenoid-quinone biosynthesis: 27, 17
- Phenylalanine metabolism: 25, 24
- Pentose phosphate pathway: 25, 19
- Pyruvate metabolism: 24, 34
- Folate metabolism: 24, 19
- Citric acid cycle: 23, 31
- Pyrimidine synthesis: 23, 17
- Methionine and cysteine metabolism: 20, 22
- Vitamin B12 metabolism: 20, 13
- Starch and sucrose metabolism: 20, 14
- Glycine, serine, alanine, and threonine metabolism: 20, 23
- Fructose and mannose metabolism: 19, 22
- Peptide metabolism: 18, 9
- NAD metabolism: 18, 16
- Biotin metabolism: 17, 9
- Terpenoid backbone biosynthesis: 16, 9
- Lysine metabolism: 15, 12
- Vitamin B6 metabolism: 14, 15
- Purine catabolism: 14, 15
- Pentose and glucuronate interconversions: 14, 15
- Thiamine metabolism: 14, 14
- Vitamin B2 metabolism: 14, 13
- Aminosugar metabolism: 13, 13
- Purine synthesis: 13, 11
- Histidine metabolism: 13, 10
- Glyoxylate and dicarboxylate metabolism: 13, 20
- CoA synthesis: 12, 11
- Pyrimidine catabolism: 12, 7
- Propanoate metabolism: 11, 12
- Tryptophan metabolism: 11, 12
- Glutamate metabolism: 10, 16
- Fatty acid oxidation: 10, 10
- Alanine and aspartate metabolism: 10, 12
- Heme synthesis: 9, 8
- Butanoate metabolism: 8, 7
- Glutathione metabolism: 8, 14
- Galactose metabolism: 8, 9
- Urea cycle: 7, 10
- Sulfur metabolism: 7, 9
- Ascorbate and aldarate metabolism: 6, 4
- Nitrogen metabolism: 6, 3
- Tyrosine metabolism: 5, 6
- Unassigned: 5, 3
- Nucleotide salvage pathway: 4, 4
- Others: 4, 4
- Cholesterol metabolism: 4, 3
- Bile acid metabolism: 3, 0
- Tetrahydrobiopterin metabolism: 3, 2
- Plant polysaccharide degradation: 3, 1
- Inositol phosphate metabolism: 3, 1
- ROS detoxification: 3, 8
- Aminobenzoate degradation: 2, 2
- Beta-alanine metabolism: 2, 2
- Biosynthesis of siderophore group nonribosomal peptides: 2, 2
- Nucleotide sugar metabolism: 2, 2
- tRNA Charging: 2, 2
- Carbon fixation pathways in prokaryotes: 1, 2
- Benzoate degradation: 1, 0
- Transport, extracellular: 1, 0
- Heparan sulfate degradation: 1, 2
- Miscellaneous: 1, 2
- Squalene and cholesterol synthesis: 1, 1
- Oxidative phosphorylation: 1, 1
- Lipoate metabolism: 1, 1
- Selenoamino acid metabolism: 1, 1
- Naphthalene degradation: 1, 1